Cardiolipin Biosynthesis CL(22:6(4Z,7Z,10Z,13Z,16Z,19Z)/22:5(4Z,7Z,10Z,13Z,16Z)/22:6(4Z,7Z,10Z,13Z,16Z,19Z)/22:6(4Z,7Z,10Z,13Z,16Z,19Z)) (SMP0072647, PW073663)

Organism: Mus musculus
Category: Metabolic

Summary:
Cardiolipin (CL) is an important component of the inner mitochondrial membrane where it constitutes about 20% of the total lipid composition. It is essential for the optimal function of numerous enzymes that are involved in mitochondrial energy metabolism (Wikipedia). Cardiolipin biosynthesis occurs mainly in the mitochondria, but there also exists an alternative synthesis route for CDP-diacylglycerol that takes place in the endoplasmic reticulum. This second route may supplement this pathway. All membrane-localized enzymes are coloured dark green in the image. First, dihydroxyacetone phosphate (or glycerone phosphate) from glycolysis is used by the cytosolic enzyme glycerol-3-phosphate dehydrogenase [NAD(+)] to synthesize sn-glycerol 3-phosphate. Second, the mitochondrial outer membrane enzyme glycerol-3-phosphate acyltransferase esterifies an acyl-group to the sn-1 position of sn-glycerol 3-phosphate to form 1-acyl-sn-glycerol 3-phosphate (lysophosphatidic acid or LPA). Third, the enzyme 1-acyl-sn-glycerol-3-phosphate acyltransferase converts LPA into phosphatidic acid (PA or 1,2-diacyl-sn-glycerol 3-phosphate) by esterifying an acyl-group to the sn-2 position of the glycerol backbone. PA is then transferred to the inner mitochondrial membrane to continue cardiolipin synthesis. Fourth, magnesium-dependent phosphatidate cytidylyltransferase catalyzes the conversion of PA into CDP-diacylglycerol. Fifth, CDP-diacylglycerol--glycerol-3-phosphate 3-phosphatidyltransferase synthesizes phosphatidylglycerophosphate (PGP). Sixth, phosphatidylglycerophosphatase and protein-tyrosine phosphatase dephosphorylates PGP to form phosphatidylglycerol (PG). Last, cardiolipin synthase catalyzes the synthesis of cardiolipin by transferring a phosphatidyl group from a second CDP-diacylglycerol to PG. It requires a divalent metal cation cofactor.

Steps:
1. NADH + Dihydroxyacetone phosphate + Hydrogen Ion => NAD + Glycerol 3-phosphate; enzyme: Glycerol-3-phosphate dehydrogenase [NAD(+)], cytoplasmic (Gpd1)
2. Docosahexaenoyl-CoA + Glycerol 3-phosphate => Coenzyme A + LPA(22:6(4Z,7Z,10Z,13Z,16Z,19Z)/0:0); enzyme: Glycerol-3-phosphate acyltransferase 1, mitochondrial (Gpam)
3. Osbondoyl-CoA + LPA(22:6(4Z,7Z,10Z,13Z,16Z,19Z)/0:0) => Coenzyme A + PA(22:6(4Z,7Z,10Z,13Z,16Z,19Z)/22:5(4Z,7Z,10Z,13Z,16Z)); enzyme: 1-acyl-sn-glycerol-3-phosphate acyltransferase epsilon (Agpat5)
4. Transport: PA(22:6(4Z,7Z,10Z,13Z,16Z,19Z)/22:5(4Z,7Z,10Z,13Z,16Z)) [Mitochondrial Outer Membrane] => PA(22:6(4Z,7Z,10Z,13Z,16Z,19Z)/22:5(4Z,7Z,10Z,13Z,16Z)) [Mitochondrial Inner Membrane]
5. Cytidine triphosphate + PA(22:6(4Z,7Z,10Z,13Z,16Z,19Z)/22:5(4Z,7Z,10Z,13Z,16Z)) => Pyrophosphate + CDP-DG(22:6(4Z,7Z,10Z,13Z,16Z,19Z)/22:5(4Z,7Z,10Z,13Z,16Z)); enzyme: Phosphatidate cytidylyltransferase 2 (Cds2); EC 2.7.7.41
6. CDP-DG(22:6(4Z,7Z,10Z,13Z,16Z,19Z)/22:5(4Z,7Z,10Z,13Z,16Z)) + Glycerol 3-phosphate => Cytidine monophosphate + PGP(22:6(4Z,7Z,10Z,13Z,16Z,19Z)/22:5(4Z,7Z,10Z,13Z,16Z)); enzyme: CDP-diacylglycerol--glycerol-3-phosphate 3-phosphatidyltransferase, mitochondrial (Pgs1); EC 2.7.8.5
7. PGP(22:6(4Z,7Z,10Z,13Z,16Z,19Z)/22:5(4Z,7Z,10Z,13Z,16Z)) + Water => PG(22:6(4Z,7Z,10Z,13Z,16Z,19Z)/22:5(4Z,7Z,10Z,13Z,16Z)) + Phosphate; enzyme: Phosphatidylglycerophosphatase and protein-tyrosine phosphatase 1 (Ptpmt1)
8. PG(22:6(4Z,7Z,10Z,13Z,16Z,19Z)/22:5(4Z,7Z,10Z,13Z,16Z)) + CDP-DG(22:6(4Z,7Z,10Z,13Z,16Z,19Z)/22:6(4Z,7Z,10Z,13Z,16Z,19Z)) => Cytidine monophosphate + CL(22:6(4Z,7Z,10Z,13Z,16Z,19Z)/22:5(4Z,7Z,10Z,13Z,16Z)/22:6(4Z,7Z,10Z,13Z,16Z,19Z)/22:6(4Z,7Z,10Z,13Z,16Z,19Z)); enzyme: Cardiolipin synthase (CMP-forming) (Crls1)

Linked pathways:
Glycolysis via Dihydroxyacetone phosphate

Proteins:
Glycerol-3-phosphate acyltransferase 1, mitochondrial (Gpam, Q61586); Phosphatidylglycerophosphatase and protein-tyrosine phosphatase 1 (Ptpmt1, Q66GT5); CDP-diacylglycerol--glycerol-3-phosphate 3-phosphatidyltransferase, mitochondrial (Pgs1, Q8BHF7); Phosphatidate cytidylyltransferase 2 (Cds2, Q99L43); 1-acyl-sn-glycerol-3-phosphate acyltransferase epsilon (Agpat5, Q9D1E8); Cardiolipin synthase (CMP-forming) (Crls1, Q80ZM8); Glycerol-3-phosphate dehydrogenase [NAD(+)], cytoplasmic (Gpd1, P13707)

Metabolites:
CDP-DG(22:6(4Z,7Z,10Z,13Z,16Z,19Z)/22:5(4Z,7Z,10Z,13Z,16Z)); CDP-DG(22:6(4Z,7Z,10Z,13Z,16Z,19Z)/22:6(4Z,7Z,10Z,13Z,16Z,19Z)); CL(22:6(4Z,7Z,10Z,13Z,16Z,19Z)/22:5(4Z,7Z,10Z,13Z,16Z)/22:6(4Z,7Z,10Z,13Z,16Z,19Z)/22:6(4Z,7Z,10Z,13Z,16Z,19Z)); Coenzyme A; Cytidine monophosphate; Cytidine triphosphate; Dihydroxyacetone phosphate; Docosahexaenoyl-CoA; Glycerol 3-phosphate; Hydrogen Ion; LPA(22:6(4Z,7Z,10Z,13Z,16Z,19Z)/0:0); NAD; NADH; Osbondoyl-CoA; PA(22:6(4Z,7Z,10Z,13Z,16Z,19Z)/22:5(4Z,7Z,10Z,13Z,16Z)); PG(22:6(4Z,7Z,10Z,13Z,16Z,19Z)/22:5(4Z,7Z,10Z,13Z,16Z)); PGP(22:6(4Z,7Z,10Z,13Z,16Z,19Z)/22:5(4Z,7Z,10Z,13Z,16Z)); Phosphate; Pyrophosphate; Water